One subsystem of 17522 (SBRG/Pseudomonas_putida_GEMs), a genome-scale metabolic model of an organism or community that the file does not name: 23 reactions and 24 genes.
The model file names no subsystems; reactions are grouped by the subsystem or pathway that their identifiers have in BiGG, VMH, KEGG or MetaCyc, so a group may be only a fragment of its pathway.

1. adenylosuccinate synthase, EC 6.3.4.4
   L-Aspartate + GTP + IMP => N6-(1,2-Dicarboxyethyl)-AMP + GDP + 2 H+ + Phosphate  (cytosol)
   Genes: PP_4889 or 12633_05010

2. adenylsuccinate lyase, EC 4.3.2.2
   N6-(1,2-Dicarboxyethyl)-AMP <=> AMP + Fumarate  (cytosol)
   Genes: PP_4016

3. adenylosuccinate lyase, EC 4.3.2.2
   (S)-2-[5-Amino-1-(5-phospho-D-ribosyl)imidazole-4-carboxamido]succinate <=> 5-Amino-1-(5-Phospho-D-ribosyl)imidazole-4-carboxamide + Fumarate  (cytosol)
   Genes: PP_4016 or 12633_03619

4. phosphoribosylaminoimidazolecarboxamide formyltransferase, EC 2.1.2.3
   10-Formyltetrahydrofolate + 5-Amino-1-(5-Phospho-D-ribosyl)imidazole-4-carboxamide <=> 5-Formamido-1-(5-phospho-D-ribosyl)imidazole-4-carboxamide + 5,6,7,8-Tetrahydrofolate  (cytosol)
   Genes: PP_4822

5. IMP cyclohydrolase, EC 3.5.4.10
   H2O + IMP <=> 5-Formamido-1-(5-phospho-D-ribosyl)imidazole-4-carboxamide  (cytosol)
   Genes: PP_4822

6. phosphoribosylglycinamide formyltransferase, EC 2.1.2.2
   10-Formyltetrahydrofolate + N1-(5-Phospho-D-ribosyl)glycinamide <=> N2-Formyl-N1-(5-phospho-D-ribosyl)glycinamide + H+ + 5,6,7,8-Tetrahydrofolate  (cytosol)
   Genes: PP_1664

7. phosphoribosylformylglycinamidine synthase, EC 6.3.5.3
   ATP + N2-Formyl-N1-(5-phospho-D-ribosyl)glycinamide + L-Glutamine + H2O => ADP + 2-(Formamido)-N1-(5-phospho-D-ribosyl)acetamidine + L-Glutamate + H+ + Phosphate  (cytosol)
   Genes: PP_1037

8. phosphoribosylaminoimidazole synthase, EC 6.3.3.1
   ATP + 2-(Formamido)-N1-(5-phospho-D-ribosyl)acetamidine => ADP + 5-amino-1-(5-phospho-D-ribosyl)imidazole + 2 H+ + Phosphate  (cytosol)
   Genes: PP_1665

9. phosphoribosylaminoimidazole carboxylase, EC 6.3.4.18
   5-amino-1-(5-phospho-D-ribosyl)imidazole + ATP + Bicarbonate => 5-phosphoribosyl-5-carboxyaminoimidazole + ADP + H+ + Phosphate  (cytosol)
   Genes: PP_5335

10. phosphoribosylaminoimidazole carboxylase mutase rxn, EC 5.4.99.18
   5-amino-1-(5-phospho-D-ribosyl)imidazole-4-carboxylate <=> 5-phosphoribosyl-5-carboxyaminoimidazole  (cytosol)
   Genes: PP_5336

11. Fumarate dependent DHORD, EC 1.3.98.1
   (S)-Dihydroorotate + Fumarate => Orotate + Succinate  (cytosol)
   Genes: PP_2095

12. orotate phosphoribosyltransferase, EC 2.4.2.10
   Orotidine 5'-phosphate + Diphosphate <=> Orotate + 5-Phospho-alpha-D-ribose 1-diphosphate  (cytosol)
   Genes: PP_5291 or 12633_00396

13. glutamine phosphoribosyldiphosphate amidotransferase, EC 2.4.2.14
   L-Glutamine + H2O + 5-Phospho-alpha-D-ribose 1-diphosphate => L-Glutamate + Diphosphate + 5-Phospho-beta-D-ribosylamine  (cytosol)
   Genes: PP_2000

14. aspartate carbamoyltransferase, EC 2.1.3.2
   L-Aspartate + Carbamoyl phosphate => N-Carbamoyl-L-aspartate + H+ + Phosphate  (cytosol)
   Genes: PP_4998 and PP_4999

15. dihydroorotase, EC 3.5.2.3
   (S)-Dihydroorotate + H2O <=> N-Carbamoyl-L-aspartate + H+  (cytosol)
   Genes: PP_1086

16. CTP synthase glutamine, EC 6.3.4.2
   ATP + L-Glutamine + H2O + UTP => ADP + CTP + L-Glutamate + 2 H+ + Phosphate  (cytosol)
   Genes: PP_1610

17. dihydoorotic acid dehydrogenase quinone8, EC 1.3.3.1
   (S)-Dihydroorotate + Ubiquinone-8 => Orotate + Ubiquinol-8  (cytosol)
   Genes: PP_2095

18. GAR transformylase T, EC 2.1.2, 2.1.2.-
   ATP + Formate + N1-(5-Phospho-D-ribosyl)glycinamide => ADP + N2-Formyl-N1-(5-phospho-D-ribosyl)glycinamide + H+ + Phosphate  (cytosol)
   Genes: PP_1457

19. IMP dehydrogenase, EC 1.1.1.205
   H2O + IMP + NAD+ => H+ + NADH + Xanthosine 5'-phosphate  (cytosol)
   Genes: PP_1031

20. GMP synthase, EC 6.3.5.2
   ATP + L-Glutamine + H2O + Xanthosine 5'-phosphate => AMP + L-Glutamate + GMP + 2 H+ + Diphosphate  (cytosol)
   Genes: PP_1032

21. GMP synthase, EC 6.3.5.2
   ATP + Ammonium + Xanthosine 5'-phosphate => AMP + GMP + 2 H+ + Diphosphate  (cytosol)
   Genes: 12633_01054

22. orotidine 5 phosphate decarboxylase, EC 4.1.1.23
   H+ + Orotidine 5'-phosphate => CO2 + UMP  (cytosol)
   Genes: PP_1815

23. phosphoribosylaminoimidazolesuccinocarboxamide synthase, EC 6.3.2.6
   5-amino-1-(5-phospho-D-ribosyl)imidazole-4-carboxylate + L-Aspartate + ATP => (S)-2-[5-Amino-1-(5-phospho-D-ribosyl)imidazole-4-carboxamido]succinate + ADP + H+ + Phosphate  (cytosol)
   Genes: PP_1240

Genes: PP_4016, 12633_03619, PP_4889, 12633_05010, PP_4822, PP_5335, PP_5336, PP_4998, PP_4999, PP_1610, PP_2095, PP_1086, PP_1664, PP_1457, PP_2000, PP_1032, PP_1031, PP_1815, PP_5291, 12633_00396, PP_1665, PP_1240, PP_1037, 12633_01054

Subsystem: Purine and Pyrimidine Biosynthesis